Organism: Mus musculus
Category: Metabolic

Description:
A triglyceride (TG, triacylglycerol, TAG, or triacylglyceride) is an ester derived from glycerol and three fatty acids. Triglycerides are the main constituents of body fat in humans and other animals, as well as vegetable fat. They are also present in the blood to enable the bidirectional transference of adipose fat and blood glucose from the liver, and are a major component of human skin oils (Wikipedia). De novo biosynthesis of triglycerides is also known as the phosphatidic acid pathway, and it is mainly associated with the liver and adipose tissue. All membrane-localized enzymes are coloured dark green in the image. First, dihydroxyacetone phosphate (or glycerone phosphate) from glycolysis is used by the cytosolic enzyme glycerol-3-phosphate dehydrogenase [NAD(+)] to synthesize sn-glycerol 3-phosphate. Second, the mitochondrial outer membrane enzyme glycerol-3-phosphate acyltransferase esterifies an acyl-group to the sn-1 position of sn-glycerol 3-phosphate to form 1-acyl-sn-glycerol 3-phosphate (lysophosphatidic acid or LPA). The next three steps are localized to the endoplasmic reticulum membrane. The enzyme 1-acyl-sn-glycerol-3-phosphate acyltransferase converts LPA into phosphatidic acid (1,2-diacyl-sn-glycerol 3-phosphate) by esterifying an acyl-group to the sn-2 position of the glycerol backbone. Next, magnesium-dependent phosphatidate phosphatase catalyzes the conversion of phosphatidic acid into diacylglycerol. Last, the enzyme diacylglycerol O-acyltransferase synthesizes triacylglycerol from diacylglycerol and a fatty acyl-CoA.

Reactions and transport:
1. NADH + Dihydroxyacetone phosphate + Hydrogen Ion => NAD + Glycerol 3-phosphate; catalysed by Glycerol-3-phosphate dehydrogenase [NAD(+)], cytoplasmic (Gpd1)
2. alpha-Linolenoyl-CoA + Glycerol 3-phosphate => Coenzyme A + LPA(18:3(9Z,12Z,15Z)/0:0); catalysed by Glycerol-3-phosphate acyltransferase 1, mitochondrial (Gpam)
3. Transport: LPA(18:3(9Z,12Z,15Z)/0:0) [Mitochondrial Outer Membrane] => LPA(18:3(9Z,12Z,15Z)/0:0) [Endoplasmic Reticulum Membrane]
4. Eicosanoyl-CoA + LPA(18:3(9Z,12Z,15Z)/0:0) => Coenzyme A + PA(18:3(9Z,12Z,15Z)/20:0); catalysed by 1-acyl-sn-glycerol-3-phosphate acyltransferase beta (Agpat2)
5. Water + PA(18:3(9Z,12Z,15Z)/20:0) => DG(18:3(9Z,12Z,15Z)/20:0/0:0) + Phosphate; catalysed by Phosphatidate phosphatase LPIN1 (Lpin1)
6. Docosahexaenoyl-CoA + DG(18:3(9Z,12Z,15Z)/20:0/0:0) => Coenzyme A + TG(18:3(9Z,12Z,15Z)/20:0/22:6(4Z,7Z,10Z,13Z,16Z,19Z)); catalysed by Diacylglycerol O-acyltransferase 1 (Dgat1)

Linked pathways:
Glycolysis via Dihydroxyacetone phosphate

Proteins:
Diacylglycerol O-acyltransferase 1 (Dgat1, Q9Z2A7); Glycerol-3-phosphate acyltransferase 1, mitochondrial (Gpam, Q61586); Phosphatidate phosphatase LPIN1 (Lpin1, Q91ZP3); 1-acyl-sn-glycerol-3-phosphate acyltransferase beta (Agpat2, Q8K3K7); Glycerol-3-phosphate dehydrogenase [NAD(+)], cytoplasmic (Gpd1, P13707)

Metabolites:
Coenzyme A; DG(18:3(9Z,12Z,15Z)/20:0/0:0); Dihydroxyacetone phosphate; Docosahexaenoyl-CoA; Eicosanoyl-CoA; Glycerol 3-phosphate; Hydrogen Ion; LPA(18:3(9Z,12Z,15Z)/0:0); NAD; NADH; PA(18:3(9Z,12Z,15Z)/20:0); Phosphate; TG(18:3(9Z,12Z,15Z)/20:0/22:6(4Z,7Z,10Z,13Z,16Z,19Z)); Water; alpha-Linolenoyl-CoA

Pathway: De Novo Triacylglycerol Biosynthesis TG(18:3(9Z,12Z,15Z)/20:0/22:6(4Z,7Z,10Z,13Z,16Z,19Z)) (SMP0067124, PW068134)